# One carbon pool by folate - Escherichia coli clone D i2
KEGG pathway eld00670
Organism: Escherichia coli clone D i2 (Prokaryotes > Bacteria > Enterobacteria > Escherichia)
Genes are placed on KEGG's reference pathway by orthology. The organism may not use every step.
Class: Metabolism > Metabolism of cofactors and vitamins

Betaine biosynthesis, choline => betaine (module M00555, complete in this genome)
Step 1: Choline => Betaine aldehyde. Choline + Acceptor <=> Betaine aldehyde + Reduced acceptor (R01025, EC 1.1.99.1). Catalysed by choline dehydrogenase: betA (i02_0416).
Step 2: Betaine aldehyde => Betaine. Betaine aldehyde + NAD+ + H2O <=> Betaine + NADH + 2 H+ (R02565, EC 1.2.1.8). Catalysed by betaine-aldehyde dehydrogenase: betB (i02_0417). Alternatively: Betaine aldehyde + NADP+ + H2O <=> Betaine + NADPH + 2 H+ (R02566, EC 1.2.1.8). Catalysed by betaine-aldehyde dehydrogenase: betB.

C1-unit interconversion, prokaryotes (module M00140, partly present)
Step 1: Tetrahydrofolate <=> 5,10-Methylenetetrahydrofolate. 5,10-Methylenetetrahydrofolate + Glycine + H2O <=> Tetrahydrofolate + L-Serine (R00945, EC 2.1.2.1). Catalysed by glycine hydroxymethyltransferase: glyA (i02_2868).
Step 2: 5,10-Methylenetetrahydrofolate <=> 5,10-Methenyltetrahydrofolate. 5,10-Methylenetetrahydrofolate + NADP+ <=> 5,10-Methenyltetrahydrofolate + NADPH (R01220, EC 1.5.1.5). Catalysed by methylenetetrahydrofolate dehydrogenase (NADP+) / methenyltetrahydrofolate cyclohydrolase: folD (i02_0620).
Step 3: 5,10-Methenyltetrahydrofolate <=> 10-Formyltetrahydrofolate. 5,10-Methenyltetrahydrofolate + H2O <=> 10-Formyltetrahydrofolate + H+ (R01655, EC 3.5.4.9). Catalysed by methylenetetrahydrofolate dehydrogenase (NADP+) / methenyltetrahydrofolate cyclohydrolase: folD.
Step 4: 10-Formyltetrahydrofolate <=> Tetrahydrofolate. Reaction R00943. No gene is listed for this step.

Further reactions
L-Methionine => S-Adenosyl-L-methionine. Orthophosphate + Diphosphate + S-Adenosyl-L-methionine <=> ATP + L-Methionine + H2O (R00177, EC 2.5.1.6). Catalysed by S-adenosylmethionine synthetase: metK (i02_3246).
5-Methyltetrahydrofolate <=> Tetrahydrofolate. 5-Methyltetrahydrofolate + L-Homocysteine <=> Tetrahydrofolate + L-Methionine (R00946, EC 2.1.1.13). Catalysed by 5-methyltetrahydrofolate--homocysteine methyltransferase: metH (i02_4565).
Tetrahydrofolate <=> 5,10-Methylenetetrahydrofolate. [Protein]-S8-aminomethyldihydrolipoyllysine + Tetrahydrofolate <=> Dihydrolipoylprotein + 5,10-Methylenetetrahydrofolate + Ammonia (R04125, EC 2.1.2.10). Catalysed by glycine cleavage system T protein (aminomethyltransferase): gcvT (i02_3205).
5,10-Methylenetetrahydrofolate <=> Dihydrofolate. dUMP + 5,10-Methylenetetrahydrofolate <=> Dihydrofolate + dTMP (R02101, EC 2.1.1.45). Catalysed by thymidylate synthase: thyA (i02_3143).
Dihydrofolate <=> Tetrahydrofolate. Tetrahydrofolate + NAD+ <=> Dihydrofolate + NADH + H+ (R00936, EC 1.5.1.3). Catalysed by dihydrofolate reductase: folA (i02_0050); dihydromonapterin reductase / dihydrofolate reductase: ydgB (i02_1818).
Dihydrofolate <=> Tetrahydrofolate. Tetrahydrofolate + NADP+ <=> Dihydrofolate + NADPH + H+ (R00939, EC 1.5.1.3). Catalysed by dihydrofolate reductase: folA; dihydromonapterin reductase / dihydrofolate reductase: ydgB.
5,10-Methylenetetrahydrofolate => 5-Methyltetrahydrofolate. 5-Methyltetrahydrofolate + NAD+ <=> 5,10-Methylenetetrahydrofolate + NADH + H+ (R07168, EC 1.5.1.54). Catalysed by methylenetetrahydrofolate reductase (NADH): metF (i02_4491).
5,10-Methenyltetrahydrofolate => Folinic acid. Folinic acid <=> 5,10-Methenyltetrahydrofolate + H2O (R02300, EC 2.1.2.10). Catalysed by glycine cleavage system T protein (aminomethyltransferase): gcvT.
Folinic acid => 5,10-Methenyltetrahydrofolate. ATP + Folinic acid + H+ <=> ADP + Orthophosphate + 5,10-Methenyltetrahydrofolate (R02301, EC 6.3.3.2). Catalysed by 5-formyltetrahydrofolate cyclo-ligase: ygfA (i02_3213).
5,10-Methenyltetrahydrofolate => Tetrahydrofolate. 5'-Phosphoribosylglycinamide + 5,10-Methenyltetrahydrofolate + H2O <=> 5'-Phosphoribosyl-N-formylglycinamide + Tetrahydrofolate (R04326, EC 2.1.2.2). Catalysed by phosphoribosylglycinamide formyltransferase 1: purN (i02_2814).
10-Formyltetrahydrofolate => Tetrahydrofolate. 10-Formyltetrahydrofolate + H2O <=> Formate + Tetrahydrofolate (R00944, EC 3.5.1.10). Catalysed by formyltetrahydrofolate deformylase: purU (i02_1527).
10-Formyltetrahydrofolate <=> Tetrahydrofolate. 10-Formyltetrahydrofolate + 5'-Phosphoribosylglycinamide <=> Tetrahydrofolate + 5'-Phosphoribosyl-N-formylglycinamide (R04325, EC 2.1.2.2). Catalysed by phosphoribosylglycinamide formyltransferase 1: purN.
10-Formyltetrahydrofolate <=> Tetrahydrofolate. 10-Formyltetrahydrofolate + 1-(5'-Phosphoribosyl)-5-amino-4-imidazolecarboxamide <=> Tetrahydrofolate + 1-(5'-Phosphoribosyl)-5-formamido-4-imidazolecarboxamide (R04560, EC 2.1.2.3). Catalysed by phosphoribosylaminoimidazolecarboxamide formyltransferase / IMP cyclohydrolase: purH (i02_4554).
Folate => Tetrahydrofolate. Tetrahydrofolate + 2 NAD+ <=> Folate + 2 NADH + 2 H+ (R00937, EC 1.5.1.3). Catalysed by dihydrofolate reductase: folA.
Folate => Tetrahydrofolate. Tetrahydrofolate + 2 NADP+ <=> Folate + 2 NADPH + 2 H+ (R00940, EC 1.5.1.3). Catalysed by dihydrofolate reductase: folA.
Folate <=> Dihydrofolate. Dihydrofolate + NAD+ <=> Folate + NADH + H+ (R02235, EC 1.5.1.3). Catalysed by dihydrofolate reductase: folA.
Folate <=> Dihydrofolate. Dihydrofolate + NADP+ <=> Folate + NADPH + H+ (R02236, EC 1.5.1.3). Catalysed by dihydrofolate reductase: folA.

Other genes on the map
gcvP (i02_3203): glycine dehydrogenase [K00281; EC 1.4.4.2]
lpdA (i02_0132): dihydrolipoamide dehydrogenase [K00382; EC 1.8.1.4]
i02_4620: putative 2-oxoglutarate dehydrogenase [K00382; EC 1.8.1.4]
gcvH (i02_3204): glycine cleavage system protein H [K02437]

Modules complete in this genome
Tetrahydrofolate biosynthesis, GTP => THF (M00126)
Betaine biosynthesis, choline => betaine (M00555)
Glycine cleavage system (M00621)
